A KEGG organism pathway
Organism: Alteromonas sp. D210916BOD_24 (Prokaryotes > Bacteria > other Gammaproteobacteria > Alteromonas)
Projected from a reference pathway through KEGG orthologs, so not all of it need apply to this organism.
Only part of this genome's gene assignments is listed here.

Genes:
- wecA (D210916_06110): UDP-GlcNAc:undecaprenyl-phosphate/decaprenyl-phosphate GlcNAc-1-phosphate transferase [K02851; EC 2.7.8.33, 2.7.8.35]

Name of this pathway: Exopolysaccharide biosynthesis - Alteromonas sp. D210916BOD_24
KEGG pathway altd00543
Class: Metabolism > Glycan biosynthesis and metabolism

Extracellular polysaccharides or exopolysaccharides (EPS) are diverse macromolecules synthesized by microorganisms and secreted into the surrounding environment. Major parts of biofilms for bacterial communities are formed by exopolysaccharides, such as colonic acid, alginate, Psl polysaccharide, poly-N-acetyl-glucosamine and vibrio polysaccharide. Other examples of EPSs include amylovoran and stewartan in plant-pathogenic bacteria, as well as industrially used xanthan.
